TRUNC_100 (petemeng/metagenomics-best-practices): methylglyoxal degradation I
Organism: an organism or community that the file does not name
3 reactions and 3 genes.

1. (R)-S-Lactoylglutathione hydrolase (rxn01274_c0), EC 3.1.2.6
   H2O + (R)-S-Lactoylglutathione => H+ + GSH + D-Lactate  (cytosol)
   Genes: TRUNC_100__k141_2431_25 or TRUNC_100__k141_26498_16
   KEGG R01736; MetaNetX MNXR100353

2. (R)-S-Lactoylglutathione methylglyoxal-lyase (isomerizing) (rxn01834_c0), EC 4.4.1.5
   (R)-S-Lactoylglutathione <=> 2-Oxopropanal + GSH  (cytosol)
   Genes: TRUNC_100__k141_50134_96
   KEGG R02530; MetaNetX MNXR100355

3. S-(2-Hydroxyacyl)glutathione hydrolase (rxn06584_c0), EC 3.1.2.6
   H2O + S-(2-Hydroxyacyl)glutathione => GSH + 2-Hydroxy carboxylate  (cytosol)
   Genes: TRUNC_100__k141_2431_25 or TRUNC_100__k141_26498_16
   KEGG R04090; MetaNetX MNXR108648

Genes: TRUNC_100__k141_2431_25, TRUNC_100__k141_26498_16, TRUNC_100__k141_50134_96